Biosynthesis of secondary metabolites - Thiohalocapsa sp. PB-PSB1 (part 3 of 3)
KEGG pathway thip01110
Organism: Thiohalocapsa sp. PB-PSB1 (Prokaryotes > Bacteria > other Gammaproteobacteria > Thiohalocapsa)
Projected from a reference pathway through KEGG orthologs, so not all of it need apply to this organism.

Further reactions:
  CDP-diacylglycerol <=> Phosphatidylserine. CDP-diacylglycerol + L-Serine <=> CMP + Phosphatidylserine (R01800, EC 2.7.8.8). Catalysed by CDP-diacylglycerol---serine O-phosphatidyltransferase: pssA (N838_11920).
  Phosphatidylserine <=> Phosphatidylethanolamine. Phosphatidylserine <=> Phosphatidylethanolamine + CO2 (R02055, EC 4.1.1.65). Catalysed by phosphatidylserine decarboxylase: psd (N838_04805).
  Phosphatidylethanolamine <=> Phosphatidate. Phosphatidylethanolamine + H2O <=> Ethanolamine + Phosphatidate (R02051, EC 3.1.4.4). Catalysed by phospholipase D1/2: N838_28085.
  Phosphatidate <=> CDP-diacylglycerol. CTP + Phosphatidate <=> Diphosphate + CDP-diacylglycerol (R01799, EC 2.7.7.41). Catalysed by phosphatidate cytidylyltransferase: N838_31570.
  Phosphatidylcholine <=> Phosphatidate. Phosphatidylcholine + H2O <=> Phosphatidate + Choline (R01310, EC 3.1.4.4). Catalysed by phospholipase D1/2: N838_28085.
  Phosphatidate <=> 1-Acyl-sn-glycerol 3-phosphate. Phosphatidate + CoA <=> 1-Acyl-sn-glycerol 3-phosphate + Acyl-CoA (R02241, EC 2.3.1.51). Catalysed by 1-acyl-sn-glycerol-3-phosphate acyltransferase: N838_00025.
  1,2-Diacyl-sn-glycerol <=> Phosphatidate. ATP + 1,2-Diacyl-sn-glycerol <=> ADP + Phosphatidate (R02240, EC 2.7.1.107). Catalysed by diacylglycerol kinase (ATP): N838_00290, N838_19070.
  ADP <=> ATP. ATP + NDP <=> ADP + Nucleoside triphosphate (R00331, EC 2.7.4.6). Catalysed by nucleoside-diphosphate kinase: ndk (N838_30250).
  L-Glutamate 5-semialdehyde <=> L-Glutamyl 5-phosphate. L-Glutamate 5-semialdehyde + Orthophosphate + NADP+ <=> L-Glutamyl 5-phosphate + NADPH + H+ (R03313, EC 1.2.1.41). Catalysed by glutamate-5-semialdehyde dehydrogenase: N838_16725, N838_30185.
  N-Acetyl-L-glutamate 5-semialdehyde <=> N-Acetyl-L-glutamate 5-phosphate. N-Acetyl-L-glutamate 5-semialdehyde + Orthophosphate + NADP+ <=> N-Acetyl-L-glutamate 5-phosphate + NADPH + H+ (R03443, EC 1.2.1.38). Catalysed by N-acetyl-gamma-glutamyl-phosphate reductase: N838_29820.
  S-Adenosylmethioninamine + Putrescine <=> Spermidine. S-Adenosylmethioninamine + Putrescine <=> 5'-Methylthioadenosine + Spermidine (R01920, EC 2.5.1.16). Catalysed by spermidine synthase: N838_02375, N838_12960.
  sn-Glycerol 3-phosphate <=> Glycerone phosphate. sn-Glycerol 3-phosphate + NAD+ <=> Glycerone phosphate + NADH + H+ (R00842, EC 1.1.1.94). Catalysed by glycerol-3-phosphate dehydrogenase (NAD(P)+): N838_09520.
  sn-Glycerol 3-phosphate <=> Glycerone phosphate. sn-Glycerol 3-phosphate + NADP+ <=> Glycerone phosphate + NADPH + H+ (R00844, EC 1.1.1.94). Catalysed by glycerol-3-phosphate dehydrogenase (NAD(P)+): N838_09520.
  sn-Glycerol 3-phosphate <=> Glycerone phosphate. sn-Glycerol 3-phosphate + FAD <=> Glycerone phosphate + FADH2 (R00848, EC 1.1.5.3). Catalysed by glycerol-3-phosphate dehydrogenase subunit C: N838_03545.
  sn-Glycerol 3-phosphate <=> 1-Acyl-sn-glycerol 3-phosphate. Acyl phosphate + sn-Glycerol 3-phosphate <=> 1-Acyl-sn-glycerol 3-phosphate + Orthophosphate (R12241, EC 2.3.1.275). Catalysed by acyl phosphate:glycerol-3-phosphate acyltransferase: plsY (N838_01605).
  D-Ribulose 5-phosphate <=> D-Xylulose 5-phosphate (R01529, EC 5.1.3.1). Catalysed by ribulose-phosphate 3-epimerase: rpe (N838_32875).
  2-Polyprenyl-6-methoxyphenol <=> 2-Polyprenyl-6-methoxy-1,4-benzoquinone. 2-Polyprenyl-6-methoxyphenol + Oxygen <=> 2-Polyprenyl-6-methoxy-1,4-benzoquinone + H2O (R08773, EC 1.14.13.-). Catalysed by 2-octaprenyl-6-methoxyphenol hydroxylase: ubiH.
  2-Polyprenyl-6-methoxy-1,4-benzoquinone <=> 2-Polyprenyl-3-methyl-6-methoxy-1,4-benzoquinone. 2-Polyprenyl-6-methoxy-1,4-benzoquinone + S-Adenosyl-L-methionine <=> 2-Polyprenyl-3-methyl-6-methoxy-1,4-benzoquinone + S-Adenosyl-L-homocysteine (R08774). Catalysed by demethylmenaquinone methyltransferase / 2-methoxy-6-polyprenyl-1,4-benzoquinol methylase: ubiE.
  2-Polyprenyl-3-methyl-6-methoxy-1,4-benzoquinone <=> 2-Polyprenyl-3-methyl-5-hydroxy-6-methoxy-1,4-benzoquinone. 2-Polyprenyl-3-methyl-6-methoxy-1,4-benzoquinone + Reduced acceptor + Oxygen <=> 2-Polyprenyl-3-methyl-5-hydroxy-6-methoxy-1,4-benzoquinone + Acceptor + H2O (R08775, EC 1.14.13.-). Catalysed by 3-demethoxyubiquinol 3-hydroxylase: coq7.
  D-Fructose 6-phosphate <=> D-Fructose 1,6-bisphosphate. ATP + D-Fructose 6-phosphate <=> ADP + D-Fructose 1,6-bisphosphate (R00756, EC 2.7.1.11). Catalysed by 6-phosphofructokinase 1: N838_30555; ATP-dependent phosphofructokinase / diphosphate-dependent phosphofructokinase: N838_00220.
  D-Fructose 1,6-bisphosphate <=> Glycerone phosphate + D-Glyceraldehyde 3-phosphate (R01068, EC 4.1.2.13). Catalysed by fructose-bisphosphate aldolase, class II: N838_17785, fbaA (N838_22175).
  D-Glyceraldehyde 3-phosphate <=> Glycerone phosphate (R01015, EC 5.3.1.1). Catalysed by triosephosphate isomerase (TIM): N838_20975.
  D-Glyceraldehyde 3-phosphate <=> 3-Phospho-D-glyceroyl phosphate. D-Glyceraldehyde 3-phosphate + Orthophosphate + NAD+ <=> 3-Phospho-D-glyceroyl phosphate + NADH + H+ (R01061, EC 1.2.1.12). Catalysed by glyceraldehyde 3-phosphate dehydrogenase (phosphorylating): gap (N838_17800).
  D-Glyceraldehyde 3-phosphate + D-Fructose 6-phosphate <=> D-Erythrose 4-phosphate + D-Xylulose 5-phosphate. D-Fructose 6-phosphate + D-Glyceraldehyde 3-phosphate <=> D-Erythrose 4-phosphate + D-Xylulose 5-phosphate (R01067, EC 2.2.1.1). Catalysed by transketolase: N838_17165, N838_17170, tkt (N838_17805).
  D-Glyceraldehyde 3-phosphate + Sedoheptulose 7-phosphate <=> D-Xylulose 5-phosphate + D-Ribose 5-phosphate. Sedoheptulose 7-phosphate + D-Glyceraldehyde 3-phosphate <=> D-Ribose 5-phosphate + D-Xylulose 5-phosphate (R01641, EC 2.2.1.1). Catalysed by transketolase: N838_17165, N838_17170, tkt.
  D-Ribose 5-phosphate <=> 5-Phospho-alpha-D-ribose 1-diphosphate. ATP + D-Ribose 5-phosphate <=> AMP + 5-Phospho-alpha-D-ribose 1-diphosphate (R01049, EC 2.7.6.1). Catalysed by ribose-phosphate pyrophosphokinase: N838_11380.
  D-Ribose 5-phosphate <=> D-Ribulose 5-phosphate (R01056, EC 5.3.1.6). Catalysed by ribose 5-phosphate isomerase A: rpiA (N838_05320).
  D-Glyceraldehyde 3-phosphate + Sedoheptulose 7-phosphate <=> D-Erythrose 4-phosphate + D-Fructose 6-phosphate. Sedoheptulose 7-phosphate + D-Glyceraldehyde 3-phosphate <=> D-Erythrose 4-phosphate + D-Fructose 6-phosphate (R08575, EC 2.2.1.2). Catalysed by transaldolase: tal (N838_30800).
  D-Fructose 6-phosphate <=> D-Fructose 1,6-bisphosphate. D-Fructose 1,6-bisphosphate + H2O <=> D-Fructose 6-phosphate + Orthophosphate (R00762, EC 3.1.3.11). Catalysed by fructose-1,6-bisphosphatase I: N838_05365.
  D-Fructose 6-phosphate <=> D-Fructose 1,6-bisphosphate. Diphosphate + D-Fructose 6-phosphate <=> Orthophosphate + D-Fructose 1,6-bisphosphate (R00764, EC 2.7.1.90). Catalysed by ATP-dependent phosphofructokinase / diphosphate-dependent phosphofructokinase: N838_00220.
  2-Oxoadipate <=> Glutaryl-CoA. 2-Oxoadipate + CoA + NAD+ <=> Glutaryl-CoA + CO2 + NADH + H+ (R01933, EC 1.2.1.-). Catalysed by dihydrolipoyl dehydrogenase: lpdA, N838_20860; 2-oxoglutarate dehydrogenase E2 component (dihydrolipoamide succinyltransferase): odhB.
  Deacetylcephalosporin C <=> Cephalosporin C. Cephalosporin C + H2O <=> Deacetylcephalosporin C + Acetate (R03062, EC 3.1.1.41). Catalysed by cephalosporin-C deacetylase: N838_01245.
  Indole <=> L-Tryptophan. L-Serine + Indole <=> L-Tryptophan + H2O (R00674, EC 4.2.1.20). Catalysed by tryptophan synthase alpha chain: N838_17620; tryptophan synthase beta chain: trpB.
  L-Arginine <=> Urea + L-Ornithine. L-Arginine + H2O <=> L-Ornithine + Urea (R00551, EC 3.5.3.1). Catalysed by arginase: N838_12795.
  L-Arginine <=> Agmatine. L-Arginine <=> Agmatine + CO2 (R00566, EC 4.1.1.19). Catalysed by arginine decarboxylase: speA (N838_13030).
  Agmatine <=> Putrescine. Agmatine + H2O <=> Putrescine + Urea (R01157, EC 3.5.3.11). Catalysed by agmatinase: speB (N838_13035).
  Propanoyl-CoA <=> (S)-Methylmalonyl-CoA. ATP + Propanoyl-CoA + HCO3- <=> ADP + Orthophosphate + (S)-Methylmalonyl-CoA (R01859, EC 6.4.1.3). Catalysed by propionyl-CoA carboxylase alpha subunit: accC (N838_05245); propionyl-CoA carboxylase beta subunit: N838_05240.
  Prephenate <=> 3-(4-Hydroxyphenyl)pyruvate. Prephenate + NAD+ <=> 3-(4-Hydroxyphenyl)pyruvate + CO2 + NADH + H+ (R01728, EC 1.3.1.12). Catalysed by prephenate dehydrogenase: N838_21680.
  Isocitrate <=> Oxalosuccinate. Isocitrate + NADP+ <=> Oxalosuccinate + NADPH + H+ (R01899, EC 1.1.1.42). Catalysed by isocitrate dehydrogenase: icd (N838_07965).
  Oxalosuccinate <=> 2-Oxoglutarate. Oxalosuccinate <=> 2-Oxoglutarate + CO2 (R00268, EC 1.1.1.42). Catalysed by isocitrate dehydrogenase: icd.
  (S)-Malate <=> Oxaloacetate. (S)-Malate + Quinone <=> Oxaloacetate + Hydroquinone (R00361, EC 1.1.5.4). Catalysed by malate dehydrogenase (quinone): N838_22790.
  (S)-Malate <=> Fumarate. (S)-Malate <=> Fumarate + H2O (R01082, EC 4.2.1.2). Catalysed by fumarate hydratase, class I: N838_18590.
  D-Glucose 1-phosphate <=> alpha-D-Glucose 6-phosphate (R00959, EC 5.4.2.2). Catalysed by phosphoglucomutase: N838_30750; phosphomannomutase / phosphoglucomutase: N838_22235.
  alpha-D-Glucose 6-phosphate <=> beta-D-Glucose 6-phosphate (R02739, EC 5.1.3.15, 5.3.1.9). Catalysed by glucose-6-phosphate 1-epimerase: N838_30635; glucose-6-phosphate isomerase: pgi (N838_06155).
  beta-D-Glucose 6-phosphate <=> D-Glucono-1,5-lactone 6-phosphate. beta-D-Glucose 6-phosphate + NADP+ <=> D-Glucono-1,5-lactone 6-phosphate + NADPH + H+ (R02736, EC 1.1.1.363, 1.1.1.49). Catalysed by glucose-6-phosphate 1-dehydrogenase: N838_06160, zwf (N838_17085).
  D-Glucono-1,5-lactone 6-phosphate <=> 6-Phospho-D-gluconate. D-Glucono-1,5-lactone 6-phosphate + H2O <=> 6-Phospho-D-gluconate (R02035, EC 3.1.1.31). Catalysed by 6-phosphogluconolactonase: pgl (N838_20795).
  6-Phospho-D-gluconate <=> D-Ribulose 5-phosphate. 6-Phospho-D-gluconate + NADP+ <=> D-Ribulose 5-phosphate + CO2 + NADPH + H+ (R01528, EC 1.1.1.44). Catalysed by 6-phosphogluconate dehydrogenase: gnd (N838_17080).
  6-Phospho-D-gluconate <=> D-Ribulose 5-phosphate. 6-Phospho-D-gluconate + NAD+ <=> D-Ribulose 5-phosphate + CO2 + NADH + H+ (R10221, EC 1.1.1.343). Catalysed by 6-phosphogluconate dehydrogenase: gnd.
  beta-D-Glucose 6-phosphate <=> D-Glucono-1,5-lactone 6-phosphate. beta-D-Glucose 6-phosphate + NAD+ <=> D-Glucono-1,5-lactone 6-phosphate + NADH + H+ (R10907, EC 1.1.1.363). Catalysed by glucose-6-phosphate 1-dehydrogenase: N838_06160, zwf.
  alpha-D-Glucose 6-phosphate <=> beta-D-Fructose 6-phosphate (R02740, EC 5.3.1.9). Catalysed by glucose-6-phosphate isomerase: pgi.
  alpha-D-Glucose 6-phosphate <=> D-Fructose 6-phosphate (R13199, EC 5.3.1.9). Catalysed by glucose-6-phosphate isomerase: pgi.
  D-Glucose 1-phosphate <=> D-Glucose 6-phosphate (R08639, EC 5.4.2.2). Catalysed by phosphoglucomutase: N838_30750; phosphomannomutase / phosphoglucomutase: N838_22235.
  D-Glucose 6-phosphate <=> D-Glucose. ATP + D-Glucose <=> ADP + D-Glucose 6-phosphate (R00299, EC 2.7.1.2). Catalysed by glucokinase: glk (N838_03925).
  D-Glucose 6-phosphate <=> D-Fructose 6-phosphate (R00771, EC 5.3.1.9). Catalysed by glucose-6-phosphate isomerase: pgi.
  1D-myo-Inositol 3-phosphate <=> myo-Inositol. 1D-myo-Inositol 3-phosphate + H2O <=> myo-Inositol + Orthophosphate (R01187, EC 3.1.3.25). Catalysed by myo-inositol-1(or 4)-monophosphatase: N838_01090, N838_24175.
  Starch <=> D-Glucose 1-phosphate. Starch + Orthophosphate <=> Amylose + D-Glucose 1-phosphate (R02111, EC 2.4.1.1). Catalysed by glycogen phosphorylase: N838_03655, N838_21395, glgP (N838_29795), N838_29800; 4-alpha-glucanotransferase: malQ (N838_21465); 4-alpha-glucanotransferase: N838_07720.
  1-Hydroxy-1,2-dihydrolycopene <=> 3,4-Dihydroanhydrorhodovibrin. 1-Hydroxy-1,2-dihydrolycopene + S-Adenosyl-L-methionine <=> 3,4-Dihydroanhydrorhodovibrin + S-Adenosyl-L-homocysteine (R07527, EC 2.1.1.210). Catalysed by demethylspheroidene O-methyltransferase: N838_12385.
  3,4-Dihydroanhydrorhodovibrin <=> 3',4'-Dihydrorhodovibrin. 3,4-Dihydroanhydrorhodovibrin + H2O <=> 3',4'-Dihydrorhodovibrin (R07528, EC 4.2.1.131). Catalysed by carotenoid 1,2-hydratase: N838_12470, N838_26735.
  3',4'-Dihydrorhodovibrin <=> 3,4,3',4'-Tetrahydrospirilloxanthin. 3',4'-Dihydrorhodovibrin + S-Adenosyl-L-methionine <=> 3,4,3',4'-Tetrahydrospirilloxanthin + S-Adenosyl-L-homocysteine (R07529, EC 2.1.1.210). Catalysed by demethylspheroidene O-methyltransferase: N838_12385.
  L-Homoserine <=> O-Succinyl-L-homoserine. Succinyl-CoA + L-Homoserine <=> CoA + O-Succinyl-L-homoserine (R01777, EC 2.3.1.46). Catalysed by homoserine O-succinyltransferase/O-acetyltransferase: N838_19510.
  Succinate <=> Succinyl-CoA. ATP + Succinate + CoA <=> ADP + Orthophosphate + Succinyl-CoA (R00405, EC 6.2.1.5). Catalysed by succinyl-CoA synthetase alpha subunit: sucD (N838_18435); succinyl-CoA synthetase beta subunit: sucC (N838_18440).
  Succinate <=> Fumarate. Quinone + Succinate <=> Hydroquinone + Fumarate (R02164, EC 1.3.5.1). Catalysed by succinate dehydrogenase flavoprotein subunit: sdhA (N838_18895), sdhA (N838_25385), sdhA (N838_25685); succinate dehydrogenase iron-sulfur subunit: N838_18890, sdhB (N838_25380), N838_25680; succinate dehydrogenase cytochrome b subunit: sdhC (N838_18905), N838_25390, N838_25675; succinate dehydrogenase membrane anchor subunit: sdhD (N838_18900).
  L-Threonine <=> 2-Oxobutanoate. L-Threonine <=> 2-Oxobutanoate + Ammonia (R00996, EC 4.3.1.19). Catalysed by threonine dehydratase: ilvA, N838_23685.
  Chlorobactene <=> Hydroxychlorobactene. Chlorobactene + H2O <=> Hydroxychlorobactene (R07543, EC 4.2.1.131). Catalysed by carotenoid 1,2-hydratase: N838_12470, N838_26735.
  Penicillin <=> 6-Aminopenicillanate. Penicillin + H2O <=> Carboxylate + 6-Aminopenicillanate (R02170, EC 3.5.1.11). Catalysed by penicillin G amidase: N838_05575, N838_30550.
  Penicillin <=> Penicilloic acid. Penicillin + H2O <=> Penicilloic acid (R06363, EC 3.5.2.6). Catalysed by beta-lactamase class A: N838_01305.
  Fe-coproporphyrin III <=> Coproporphyrin III. Fe-coproporphyrin III + 2 H+ <=> Coproporphyrin III + Fe2+ (R11329, EC 4.99.1.9). Catalysed by protoporphyrin/coproporphyrin ferrochelatase: N838_06965.
  Aminofructose 6-phosphate <=> Iminoerythrose 4-phosphate. Aminofructose 6-phosphate + D-Ribose 5-phosphate <=> Iminoerythrose 4-phosphate + Sedoheptulose 7-phosphate (R06590, EC 2.2.1.1). Catalysed by transketolase: N838_17165, N838_17170, tkt.
  AMP <=> ADP. ATP + AMP <=> 2 ADP (R00127, EC 2.7.4.3). Catalysed by adenylate kinase: adk (N838_15635).
  IMP <=> 1-(5'-Phosphoribosyl)-5-formamido-4-imidazolecarboxamide. IMP + H2O <=> 1-(5'-Phosphoribosyl)-5-formamido-4-imidazolecarboxamide (R01127, EC 3.5.4.10). Catalysed by phosphoribosylaminoimidazolecarboxamide formyltransferase / IMP cyclohydrolase: purH (N838_16745).
  IMP <=> Xanthosine 5'-phosphate. IMP + NAD+ + H2O <=> Xanthosine 5'-phosphate + NADH + H+ (R01130, EC 1.1.1.205). Catalysed by IMP dehydrogenase: guaB (N838_30355).
  Xanthosine 5'-phosphate <=> Xanthine. Xanthosine 5'-phosphate + Diphosphate <=> Xanthine + 5-Phospho-alpha-D-ribose 1-diphosphate (R02142, EC 2.4.2.8). Catalysed by hypoxanthine phosphoribosyltransferase: N838_04150.
  Xanthosine 5'-phosphate <=> Xanthosine. Xanthosine 5'-phosphate + H2O <=> Xanthosine + Orthophosphate (R02719, EC 3.1.3.5). Catalysed by 5'-nucleotidase: N838_08700.
  L-Asparagine <=> L-Aspartate. L-Asparagine + H2O <=> L-Aspartate + Ammonia (R00485, EC 3.5.1.1). Catalysed by L-asparaginase / beta-aspartyl-peptidase: N838_14955, N838_17305.
  Sulfate <=> Adenylyl sulfate. ATP + Sulfate <=> Diphosphate + Adenylyl sulfate (R00529, EC 2.7.7.4). Catalysed by sulfate adenylyltransferase: sat (N838_30775).
  L-Asparagine <=> L-Aspartate. ATP + L-Aspartate + L-Glutamine + H2O <=> AMP + Diphosphate + L-Asparagine + L-Glutamate (R00578, EC 6.3.5.4). Catalysed by asparagine synthase (glutamine-hydrolysing): asnB (N838_01715), N838_02555, N838_03560, asnB (N838_03585), N838_04385, N838_11290, N838_18150, N838_18270, asnB (N838_24050), N838_29930, N838_31145.
  N-Acetylornithine <=> L-Ornithine. N-Acetylornithine + H2O <=> Acetate + L-Ornithine (R00669, EC 3.5.1.16). Catalysed by acetylornithine deacetylase: argE (N838_28450).
  Ethanol <=> Acetaldehyde. Ethanol + NAD+ <=> Acetaldehyde + NADH + H+ (R00754, EC 1.1.1.1). Catalysed by S-(hydroxymethyl)glutathione dehydrogenase / alcohol dehydrogenase: N838_07950.
  5-Phosphoribosylamine <=> 5-Phospho-alpha-D-ribose 1-diphosphate. 5-Phosphoribosylamine + Diphosphate + L-Glutamate <=> L-Glutamine + 5-Phospho-alpha-D-ribose 1-diphosphate + H2O (R01072, EC 2.4.2.14). Catalysed by amidophosphoribosyltransferase: purF (N838_17595).
  L-Leucine <=> 4-Methyl-2-oxopentanoate. L-Leucine + 2-Oxoglutarate <=> 4-Methyl-2-oxopentanoate + L-Glutamate (R01090, EC 2.6.1.42). Catalysed by branched-chain amino acid aminotransferase: N838_30645.
  beta-D-Glucose <=> beta-D-Glucose 6-phosphate. ATP + beta-D-Glucose <=> ADP + beta-D-Glucose 6-phosphate (R01600, EC 2.7.1.2). Catalysed by glucokinase: glk.
  alpha-D-Glucose <=> alpha-D-Glucose 6-phosphate. ATP + alpha-D-Glucose <=> ADP + alpha-D-Glucose 6-phosphate (R01786, EC 2.7.1.2). Catalysed by glucokinase: glk.
  N-Acetylornithine <=> N-Acetyl-L-glutamate 5-semialdehyde. N-Acetylornithine + 2-Oxoglutarate <=> N-Acetyl-L-glutamate 5-semialdehyde + L-Glutamate (R02283, EC 2.6.1.11). Catalysed by acetylornithine/N-succinyldiaminopimelate aminotransferase: N838_06945.
  (S,S)-Butane-2,3-diol <=> (S)-Acetoin. (S,S)-Butane-2,3-diol + NAD+ <=> (S)-Acetoin + NADH + H+ (R03707, EC 1.1.1.76). Catalysed by meso-butanediol dehydrogenase / (S,S)-butanediol dehydrogenase / diacetyl reductase: N838_23650.
  5-Phosphoribosylamine <=> 5'-Phosphoribosylglycinamide. ATP + 5-Phosphoribosylamine + Glycine <=> ADP + Orthophosphate + 5'-Phosphoribosylglycinamide (R04144, EC 6.3.4.13). Catalysed by phosphoribosylamine---glycine ligase: purD (N838_07440).
  5'-Phosphoribosylglycinamide <=> 5'-Phosphoribosyl-N-formylglycinamide. 10-Formyltetrahydrofolate + 5'-Phosphoribosylglycinamide <=> Tetrahydrofolate + 5'-Phosphoribosyl-N-formylglycinamide (R04325, EC 2.1.2.2). Catalysed by phosphoribosylglycinamide formyltransferase 1: purN (N838_31655).
  5'-Phosphoribosyl-N-formylglycinamide <=> 2-(Formamido)-N1-(5'-phosphoribosyl)acetamidine. ATP + 5'-Phosphoribosyl-N-formylglycinamide + L-Glutamine + H2O <=> ADP + Orthophosphate + 2-(Formamido)-N1-(5'-phosphoribosyl)acetamidine + L-Glutamate (R04463, EC 6.3.5.3). Catalysed by phosphoribosylformylglycinamidine synthase: purL (N838_15465).
  2-(Formamido)-N1-(5'-phosphoribosyl)acetamidine <=> Aminoimidazole ribotide. ATP + 2-(Formamido)-N1-(5'-phosphoribosyl)acetamidine <=> ADP + Orthophosphate + Aminoimidazole ribotide (R04208, EC 6.3.3.1). Catalysed by phosphoribosylformylglycinamidine cyclo-ligase: purM (N838_31660).
  Aminoimidazole ribotide <=> 5-Carboxyamino-1-(5-phospho-D-ribosyl)imidazole. ATP + Aminoimidazole ribotide + HCO3- <=> ADP + Orthophosphate + 5-Carboxyamino-1-(5-phospho-D-ribosyl)imidazole (R07404, EC 6.3.4.18). Catalysed by 5-(carboxyamino)imidazole ribonucleotide synthase: N838_23335.
  5-Carboxyamino-1-(5-phospho-D-ribosyl)imidazole <=> 1-(5-Phospho-D-ribosyl)-5-amino-4-imidazolecarboxylate (R07405, EC 5.4.99.18). Catalysed by 5-(carboxyamino)imidazole ribonucleotide mutase: purE (N838_23330).
  1-(5-Phospho-D-ribosyl)-5-amino-4-imidazolecarboxylate <=> 1-(5'-Phosphoribosyl)-5-amino-4-(N-succinocarboxamide)-imidazole. ATP + 1-(5-Phospho-D-ribosyl)-5-amino-4-imidazolecarboxylate + L-Aspartate <=> ADP + Orthophosphate + 1-(5'-Phosphoribosyl)-5-amino-4-(N-succinocarboxamide)-imidazole (R04591, EC 6.3.2.6). Catalysed by phosphoribosylaminoimidazole-succinocarboxamide synthase: N838_07570.
  1-(5'-Phosphoribosyl)-5-amino-4-(N-succinocarboxamide)-imidazole <=> 1-(5'-Phosphoribosyl)-5-amino-4-imidazolecarboxamide. 1-(5'-Phosphoribosyl)-5-amino-4-(N-succinocarboxamide)-imidazole <=> Fumarate + 1-(5'-Phosphoribosyl)-5-amino-4-imidazolecarboxamide (R04559, EC 4.3.2.2). Catalysed by adenylosuccinate lyase: purB (N838_32550).
  1-(5'-Phosphoribosyl)-5-amino-4-imidazolecarboxamide <=> 1-(5'-Phosphoribosyl)-5-formamido-4-imidazolecarboxamide. 10-Formyltetrahydrofolate + 1-(5'-Phosphoribosyl)-5-amino-4-imidazolecarboxamide <=> Tetrahydrofolate + 1-(5'-Phosphoribosyl)-5-formamido-4-imidazolecarboxamide (R04560, EC 2.1.2.3). Catalysed by phosphoribosylaminoimidazolecarboxamide formyltransferase / IMP cyclohydrolase: purH.
  2-Octaprenyl-6-methoxy-1,4-benzoquinone <=> 2-Octaprenyl-3-methyl-6-methoxy-1,4-benzoquinone. 2-Octaprenyl-6-methoxy-1,4-benzoquinone + S-Adenosyl-L-methionine <=> 2-Octaprenyl-3-methyl-6-methoxy-1,4-benzoquinone + S-Adenosyl-L-homocysteine (R04990). Catalysed by demethylmenaquinone methyltransferase / 2-methoxy-6-polyprenyl-1,4-benzoquinol methylase: ubiE.
  2-Octaprenyl-3-methyl-5-hydroxy-6-methoxy-1,4-benzoquinone <=> Ubiquinone-8. 2-Octaprenyl-3-methyl-5-hydroxy-6-methoxy-1,4-benzoquinone + S-Adenosyl-L-methionine <=> Ubiquinone-8 + S-Adenosyl-L-homocysteine (R05614, EC 2.1.1.64). Catalysed by 2-polyprenyl-6-hydroxyphenyl methylase / 3-demethylubiquinone-9 3-methyltransferase: ubiG.
  Divinyl chlorophyllide a <=> Chlorophyllide. Divinyl chlorophyllide a + NADPH + H+ <=> Chlorophyllide + NADP+ (R06272, EC 1.3.1.75). Catalysed by divinyl chlorophyllide a 8-vinyl-reductase: N838_27145.
  Protochlorophyllide <=> Divinylprotochlorophyllide. Divinylprotochlorophyllide + 2 H+ <=> Protochlorophyllide (R06271). Catalysed by divinyl protochlorophyllide a 8-vinyl-reductase: bchJ (N838_12700).
  Protochlorophyllide <=> Divinylprotochlorophyllide. Divinylprotochlorophyllide + NADPH + H+ <=> Protochlorophyllide + NADP+ (R06896, EC 1.3.1.75). Catalysed by divinyl chlorophyllide a 8-vinyl-reductase: N838_27145.
  Chlorophyllide <=> Protochlorophyllide. Chlorophyllide + Oxidized ferredoxin + 2 ADP + 2 Orthophosphate <=> Protochlorophyllide + Reduced ferredoxin + 2 ATP + 2 H2O (R06282, EC 1.3.7.7). Catalysed by light-independent protochlorophyllide reductase subunit L: N838_12655; light-independent protochlorophyllide reductase subunit N: N838_12640; light-independent protochlorophyllide reductase subunit B: N838_12645.
  Chlorophyllide <=> Chlorophyll a. Chlorophyllide + Phytyl diphosphate <=> Chlorophyll a + Diphosphate (R06284, EC 2.5.1.62). Catalysed by chlorophyll/bacteriochlorophyll a synthase: chlG (N838_12620).
  Chlorophyllide b <=> Chlorophyll b. Chlorophyllide b + Phytyl diphosphate <=> Chlorophyll b + Diphosphate (R09067, EC 2.5.1.62). Catalysed by chlorophyll/bacteriochlorophyll a synthase: chlG.
  Chlorophyllide <=> 3-Vinylbacteriochlorophyllide a. Chlorophyllide + 2 Reduced ferredoxin + ATP + H2O + 2 H+ <=> 3-Vinylbacteriochlorophyllide a + 2 Oxidized ferredoxin + ADP + Orthophosphate (R09053, EC 1.3.7.15). Catalysed by 3,8-divinyl chlorophyllide a/chlorophyllide a reductase subunit X: N838_12395; 3,8-divinyl chlorophyllide a/chlorophyllide a reductase subunit Y: bchY (N838_12400); 3,8-divinyl chlorophyllide a/chlorophyllide a reductase subunit Z: bchZ (N838_12405).
  3-Vinylbacteriochlorophyllide a <=> 3-Hydroxyethylbacteriochlorophyllide a. 3-Vinylbacteriochlorophyllide a + H2O <=> 3-Hydroxyethylbacteriochlorophyllide a (R09054, EC 4.2.1.165). Catalysed by 3-vinyl bacteriochlorophyllide hydratase: bchF (N838_12635).
  3-Hydroxyethylbacteriochlorophyllide a <=> Bacteriochlorophyllide a. 3-Hydroxyethylbacteriochlorophyllide a + NAD+ <=> Bacteriochlorophyllide a + NADH + H+ (R09055, EC 1.1.1.396). Catalysed by bacteriochlorophyllide a dehydrogenase: bchC (N838_12390).
  Bacteriochlorophyllide a <=> Geranylgeranyl bacteriochlorophyllide a. Geranylgeranyl diphosphate + Bacteriochlorophyllide a <=> Geranylgeranyl bacteriochlorophyllide a + Diphosphate (R11514, EC 2.5.1.133). Catalysed by chlorophyll/bacteriochlorophyll a synthase: chlG.
  Chlorophyllide <=> 3-Hydroxyethylchlorophyllide a. Chlorophyllide + H2O <=> 3-Hydroxyethylchlorophyllide a (R09059, EC 4.2.1.165). Catalysed by 3-vinyl bacteriochlorophyllide hydratase: bchF.
  3-Hydroxyethylchlorophyllide a <=> 3-Hydroxyethylbacteriochlorophyllide a. 3-Hydroxyethylchlorophyllide a + 2 Reduced ferredoxin + ATP + H2O + 2 H+ <=> 3-Hydroxyethylbacteriochlorophyllide a + 2 Oxidized ferredoxin + ADP + Orthophosphate (R09060, EC 1.3.7.15). Catalysed by 3,8-divinyl chlorophyllide a/chlorophyllide a reductase subunit X: N838_12395; 3,8-divinyl chlorophyllide a/chlorophyllide a reductase subunit Y: bchY; 3,8-divinyl chlorophyllide a/chlorophyllide a reductase subunit Z: bchZ.
  meso-2,3-Butanediol <=> (R)-Acetoin. meso-2,3-Butanediol + NAD+ <=> (R)-Acetoin + NADH + H+ (R10505, EC 1.1.1.-). Catalysed by meso-butanediol dehydrogenase / (S,S)-butanediol dehydrogenase / diacetyl reductase: N838_23650.
  Bacteriochlorophyll a <=> Geranylgeranyl bacteriochlorophyllide a. Bacteriochlorophyll a + 3 NADP+ <=> Geranylgeranyl bacteriochlorophyllide a + 3 NADPH + 3 H+ (R11226, EC 1.3.1.111). Catalysed by geranylgeranyl diphosphate/geranylgeranyl-bacteriochlorophyllide a reductase: N838_12615.
  UDP-glucose <=> D-Glucose 1-phosphate. UTP + D-Glucose 1-phosphate <=> Diphosphate + UDP-glucose (R00289, EC 2.7.7.9). Catalysed by UTP--glucose-1-phosphate uridylyltransferase: galU (N838_04765).
  D-Fructose <=> D-Fructose 6-phosphate. ATP + D-Fructose <=> ADP + D-Fructose 6-phosphate (R00760, EC 2.7.1.4). Catalysed by fructokinase: N838_02205, N838_08735.
  UDP-glucose <=> Sucrose 6'-phosphate. UDP-glucose + D-Fructose 6-phosphate <=> UDP + Sucrose 6'-phosphate (R00766, EC 2.4.1.14). Catalysed by sucrose-phosphate synthase: N838_02220.
  Sucrose <=> D-Fructose. Sucrose + H2O <=> D-Fructose + D-Glucose (R00801, EC 3.2.1.20). Catalysed by alpha-glucosidase: N838_16965, malZ (N838_23485).
  Sucrose <=> UDP-glucose. UDP-glucose + D-Fructose <=> UDP + Sucrose (R00806, EC 2.4.1.13). Catalysed by sucrose synthase: N838_16105.
  Prephytoene diphosphate <=> all-trans-Phytoene + Diphosphate (R07270, EC 2.5.1.32). Catalysed by 15-cis-phytoene synthase: N838_16695, N838_27110.
  Enzyme N6-(dihydrolipoyl)lysine + NAD+ <=> Enzyme N6-(lipoyl)lysine + NADH + H+ (R07618, EC 1.8.1.4). Catalysed by dihydrolipoyl dehydrogenase: lpdA, N838_20860.

Other genes on the map:
  N838_09830: pyruvate, phosphate dikinase [K01006; EC 2.7.9.1]
  plsX (N838_04035): phosphate acyltransferase PlsX [K03621; EC 2.3.1.274]
  N838_16205: CRTAC1 family protein [K21162]
  N838_14005: TauD/TfdA family dioxygenase [K22874; EC 1.14.20.9, 1.14.20.10]
  N838_14010: L-tyrosine/L-tryptophan isonitrile synthase family protein [K22952; EC 4.1.99.24]
  N838_00440: sterol-binding protein [K24843]

Modules complete in this genome:
  Valine/isoleucine biosynthesis, pyruvate => valine / 2-oxobutanoate => isoleucine (M00019)
  Shikimate pathway, phosphoenolpyruvate + erythrose-4P => chorismate (M00022)
  Tryptophan biosynthesis, chorismate => tryptophan (M00023)
  Riboflavin biosynthesis, plants and bacteria, GTP => riboflavin/FMN/FAD (M00125)
  C10-C20 isoprenoid biosynthesis, bacteria (M00364)
  Glyoxylate cycle (M00012)
  Heme biosynthesis, plants and bacteria, glutamate => heme (M00121)
  C5 isoprenoid biosynthesis, non-mevalonate pathway (M00096)
  Lycopene biosynthesis, geranylgeranyl-PP => lycopene (M00097)
  Leucine biosynthesis, 2-oxoisovalerate => 2-oxoisocaproate (M00432)
  Siroheme biosynthesis, glutamyl-tRNA => siroheme (M00846)
  dTDP-L-Rha biosynthesis, Glc-1P => dTDP-L-Rha (M00793)
  Spirilloxanthin biosynthesis, bacteria, lycopene => spirilloxanthin (M01039)
  Okenone biosynthesis, bacteria, lycopene => okenone (M01043)
